AGORA 1.03 Methylobacterium populi BJ001: CoA synthesis
Organism: Methylobacterium populi BJ001
12 reactions and 13 genes.

1. acyl-carrier protein synthase, EC 2.7.8.7
   apoprotein + Coenzyme A => acyl carrier protein + proton + adenosine 3,5-bismonophosphate(4-)  (cytosol)
   Genes: g.1485.peg.1231 or g.1485.peg.2495

2. ATP:Pantothenate 4-Phosphotransferase
   ATP + pantetheine <=> ADP + proton + Pantetheine 4-phosphate  (cytosol)
   Genes: g.1485.peg.1788

3. Phosphopantetheine Adenylyltransferase (Ec 2.7.7.3)
   ATP + proton + Pantetheine 4-phosphate => Dephospho-CoA + Diphosphate  (cytosol)
   Genes: 441620.7.peg.5121

4. Dephospho Coenzyme A Kinase, EC 2.7.1.24
   ATP + Dephospho-CoA => ADP + Coenzyme A + proton  (cytosol)
   Genes: 441620.7.peg.1523

5. 2 dehydropantoate formaldehyde lyase 3 methyl 2 oxobutanoate forming
   2-Dehydropantoate <=> 3-methyl-2-oxobutanoate + formaldehyde  (cytosol)
   Genes: g.1485.peg.1480

6. 3-methyl-2-oxobutanoate hydroxymethyltransferase, EC 2.1.2.11
   3-methyl-2-oxobutanoate + Water + 5,10-Methylenetetrahydrofolate => 2-Dehydropantoate + 5,6,7,8-Tetrahydrofolate  (cytosol)
   Genes: 441620.7.peg.1776

7. 2 dehydropantoate 2 reductase
   2-Dehydropantoate + proton + Nicotinamide adenine dinucleotide phosphate - reduced <=> Nicotinamide adenine dinucleotide phosphate + (R)-Pantoate  (cytosol)
   Genes: 441620.7.peg.2152 or 441620.7.peg.3167

8. pantothenate synthase, EC 6.3.2.1
   beta-alanine + ATP + (R)-Pantoate => AMP + proton + (R)-Pantothenate + Diphosphate  (cytosol)
   Genes: 441620.7.peg.2249

9. Pantothenate Kinase, EC 2.7.1.33
   ATP + (R)-Pantothenate => D-4-Phosphopantothenate + ADP + proton  (cytosol)
   Genes: 441620.7.peg.2541

10. Phosphopantothenate-Cysteine Ligase, EC 6.3.2, 6.3.2.5
   D-4-Phosphopantothenate + ATP + L-cysteine => N-((R)-4-Phosphopantothenoyl)-L-cysteine + AMP + proton + Diphosphate  (cytosol)
   Genes: 441620.7.peg.4414

11. Phosphopantothenoylcysteine Decarboxylase, EC 4.1.1.36
   N-((R)-4-Phosphopantothenoyl)-L-cysteine + proton => carbon dioxide + Pantetheine 4-phosphate  (cytosol)
   Genes: 441620.7.peg.4414

12. (R)-4-Phosphopantothenate:L-Cysteine Ligase Ec:6.3.2.5
   D-4-Phosphopantothenate + CTP + L-cysteine => N-((R)-4-Phosphopantothenoyl)-L-cysteine + CMP + proton + Diphosphate  (cytosol)
   Genes: g.1485.peg.3079

Genes: g.1485.peg.1480, g.1485.peg.1231, g.1485.peg.2495, 441620.7.peg.1523, 441620.7.peg.2152, 441620.7.peg.3167, 441620.7.peg.1776, 441620.7.peg.2249, 441620.7.peg.2541, 441620.7.peg.4414, 441620.7.peg.5121, g.1485.peg.1788, g.1485.peg.3079